One subsystem of Generated by homology with MetaCyc database (JunGeng/Microbiota-D3), a genome-scale metabolic model of Coprococcus comes ATCC 27758: 4 reactions and 4 genes.

- ATP + D-Glucose -> ADP + D-glucose-6-phosphate + H+ in the system. glucokinase;alpha-D-glucopyranose 6-kinase;ATP:D-glucose 6-phosphotransferase;hexokinase (EC 2.7.1.1, 2.7.1.2), encoded by NQ556_RS11280 [WP_008374456.1].
- D-glucose-6-phosphate <-> beta-D-fructofuranose 6-phosphate in the system. phosphohexose isomerase;phosphoglucose isomerase;glucose-6-phosphate isomerase;Glucose-6-phosphate isomerase;glucose 6-phosphate isomerase (EC 5.3.1.9), encoded by NQ556_RS14140 [WP_008373449.1].
- beta-D-fructofuranose 6-phosphate + L-glutamine <-> D-Glucosamine phosphate + L-glutamate in the system. glutamine:fructose-6-phosphate amidotransferase;D-glucosamine-6-phosphate synthase;glutaminemdashfructose-6-phosphate transaminase;glucosamine:fructose-6-phosphate aminotransferase;L-glutaminemdashD-fructose-6-phosphate aminotransferase;glucosamine-fructose-6-phosphate aminotransferase (EC 2.6.1.16), encoded by glmS [WP_008369159.1] or glmS [WP_008374651.1].
- N-acetyl-alpha-D-glucosamine 1-phosphate + H+ + UTP -> diphosphate + UDP-N-acetyl-alpha-D-glucosamine in the system. UDP-N-acetylglucosamine pyrophosphorylase;N-acetylglucosamine-1-phosphate uridylyltransferase;N-acetylglucosamine-1-phosphate uridyltransferase;UDP-N-acetylglucosamine diphosphorylase (EC 2.7.7.23), encoded by NQ556_RS06785 [WP_008372303.1].

Genes: glmS, NQ556_RS11280, NQ556_RS14140, NQ556_RS06785

Subsystem: UDP-N-acetyl-D-glucosamine biosynthesis II